One subsystem of Path2Models BMID000000142213, a genome-scale metabolic model of Natrinema pellirubrum (strain DSM 15624 / JCM 10476 / NCIMB 786): 2 reactions and 1 gene.
The model assigns no subsystems; reactions are grouped by the KEGG pathway of their KEGG reaction, so a group may be only a fragment of its pathway. Arrows are two-way because the pipeline did not curate directions.

reaction | equation | compartment | EC | gene rule | PMID
farnesyl-diphosphate:farnesyl-diphosphate farnesyltransferase | 2 Farnesyl diphosphate <-> diphosphate(3-) + presqualene diphosphate | intracellular | 2.5.1.-, 2.5.1.103, 2.5.1.21, 2.5.1.96 | NATPE_RS13465 | -
presqualene-diphosphate diphosphate-lyase (reducing, squalene-forming) | H(+) + presqualene diphosphate + NADPH <-> diphosphate(3-) + squalene + NADP(+) | intracellular | 1.3.1.-, 1.3.1.96, 2.5.1.21 | NATPE_RS13465 | -

Subsystem: Steroid biosynthesis